One subsystem of Listeria_monocytogenes_4b_F2365 (opencobra/cobratoolbox), a genome-scale metabolic model of Listeria monocytogenes ATCC 19115: 12 reactions and 12 genes.

- ATP + 5-Phospho-alpha-D-ribose 1-diphosphate → Diphosphate + 1-(5-Phosphoribosyl)-ATP in the cytosol. ATP phosphoribosyltransferase (EC 2.4.2.17), encoded by 265669.14.peg.592 and 265669.14.peg.593.
- Water + 1-(5-Phosphoribosyl)-ATP → proton + Diphosphate + 1-(5-Phosphoribosyl)-AMP in the cytosol. phosphoribosyl-ATP pyrophosphatase (EC 3.6.1.31), encoded by 265669.14.peg.585 and 265669.14.peg.586.
- Water + 1-(5-Phosphoribosyl)-AMP → 1-(5-Phosphoribosyl)-5-[(5-phosphoribosylamino)methylideneamino]imidazole-4-carboxamide in the cytosol. phosphoribosyl-AMP cyclohydrolase (EC 3.5.4.19), encoded by 265669.14.peg.585 and 265669.14.peg.586.
- 1-(5-Phosphoribosyl)-5-[(5-phosphoribosylamino)methylideneamino]imidazole-4-carboxamide ⇌ 5-[(5-phospho-1-deoxyribulos-1-ylamino)methylideneamino]-1-(5-phosphoribosyl)imidazole-4-carboxamide in the cytosol. 1-(5-phosphoribosyl)-5-[(5-phosphoribosylamino)methylideneamino)imidazole-4-carboxamide isomerase (EC 5.3.1.16), encoded by 265669.14.peg.588.
- L-glutamine + 5-[(5-phospho-1-deoxyribulos-1-ylamino)methylideneamino]-1-(5-phosphoribosyl)imidazole-4-carboxamide → proton + L-glutamate(1-) + 5-Amino-1-(5-Phospho-D-ribosyl)imidazole-4-carboxamide + D-erythro-1-(Imidazol-4-yl)glycerol 3-phosphate in the cytosol. Imidazole-glycerol-3-phosphate synthase (EC 2.4.2.-, 4.1.3.-, 4.3.2.), encoded by 265669.14.peg.1108 or 265669.14.peg.589.
- D-erythro-1-(Imidazol-4-yl)glycerol 3-phosphate → Water + 3-(Imidazol-4-yl)-2-oxopropyl phosphate in the cytosol. imidazoleglycerol-phosphate dehydratase (EC 4.2.1.19), encoded by 265669.14.peg.590.
- 2-Oxoglutarate + L-Histidinol phosphate ⇌ L-glutamate(1-) + 3-(Imidazol-4-yl)-2-oxopropyl phosphate in the cytosol. Histidinol-phosphate aminotransferase (EC 2.6.1.9), encoded by 265669.14.peg.1939.
- Water + L-Histidinol phosphate → hydrogenphosphate + L-Histidinol in the cytosol. histidinol-phosphatase (EC 3.1.3.15), encoded by 265669.14.peg.594.
- Water + 2 Nicotinamide adenine dinucleotide + L-Histidinol → 3 proton + 2 Nicotinamide adenine dinucleotide - reduced + L-histidine in the cytosol. histidinol dehydrogenase (EC 1.1.1.23), encoded by 265669.14.peg.591.
- Nicotinamide adenine dinucleotide + L-Histidinol ⇌ proton + Nicotinamide adenine dinucleotide - reduced + L-Histidinal in the cytosol. L-histidinol:NAD+ oxidoreductase, encoded by 265669.14.peg.591.
- Water + Nicotinamide adenine dinucleotide + L-Histidinal → 2 proton + Nicotinamide adenine dinucleotide - reduced + L-histidine in the cytosol. L-histidinal:NAD+ oxidoreductase, encoded by 265669.14.peg.591.
- Water + Indole-3-acetamide → Ammonium + indole-3-acetate in the cytosol. iad[c] amidohydrolase, encoded by 265669.14.peg.303.

Subsystem: Histidine metabolism